One subsystem of 59310.49 (emmamglass/ProbioticsAndWomensHealth), a genome-scale metabolic model of Streptococcus macedonicus: 11 reactions and 4 genes.
The model file names no subsystems; reactions are grouped by the subsystem or pathway that their identifiers have in BiGG, VMH, KEGG or MetaCyc, so a group may be only a fragment of its pathway.
The model names genes by KEGG entries, such as stb:SGPB_0844. These are probably homologs, not this organism's own genes.

1. Valine Transaminase, EC 2.6.1.42, 2.6.1.6
   L-Valine + 2-Oxoglutarate ⇌ L-Glutamate + 3-Methyl-2-oxobutanoate  (cytosol)
   Genes: stb:SGPB_0844

2. Isoleucine Transaminase, EC 2.6.1.42
   L-Isoleucine + 2-Oxoglutarate ⇌ L-Glutamate + 3MOP  (cytosol)
   Genes: stb:SGPB_0844

3. BRANCHED-CHAINAMINOTRANSFERLEU-RXN, EC 2.6.1.42, 2.6.1.6, 2.6.1.67
   L-Leucine + 2-Oxoglutarate ⇌ 4MOP + L-Glutamate  (cytosol)
   Genes: stb:SGPB_0844

4. 3-methyl-2-oxobutanoate dehydrogenase, 4-Methyl-2-oxopentanoate transforming, EC 1.2.4.4
   TPP + H+ + 4MOP ⇌ 3-Methyl-1-hydroxybutyl-TPP + CO2  (cytosol)
   Genes: sta:STHERM_c19760

5. 3-methyl-2-oxobutanoate dehydrogenase, 3-Methyl-2-oxopentanoate transforming, EC 1.2.4.4
   TPP + H+ + 3MOP ⇌ 2-Methyl-1-hydroxybutyl-TPP + CO2  (cytosol)
   Genes: sta:STHERM_c19760

6. 3-methyl-2-oxobutanoate dehydrogenase, EC 1.2.4.4
   TPP + H+ + 3-Methyl-2-oxobutanoate ⇌ CO2 + 2-Methyl-1-hydroxypropyl-TPP  (cytosol)
   Genes: sta:STHERM_c19760

7. 3-methyl-2-oxobutanoate dehydrogenase, 2-Methyl-1-hydroxypropyl-ThPP transforming, EC 1.2.4.4
   2-Methyl-1-hydroxypropyl-TPP + Lipoamide ⇌ TPP + S-(2-Methylpropionyl)-dihydrolipoamide  (cytosol)
   Genes: sta:STHERM_c19760

8. (R)-Methylmalonyl-Coa Coa-Carbonylmutase, EC 5.4.99.2
   L-methylmalonyl-CoA ⇌ Succinyl-CoA  (cytosol)
   Genes: lis:LIL_20263

9. (S)-3-Hydroxyisobutyryl-CoA hydro-lyase, EC 4.2.1.17
   Methacrylyl-CoA + H2O ⇌ (S)-3-Hydroxyisobutyryl-CoA  (cytosol)
   Genes: dex:HWD60_13890

10. Enoyl-Coa Hydratase, 3-Hydroxyisovaleryl-Coa Forming, EC 4.2.1.17
   Dimethylacryloyl-CoA + H2O ⇌ 3-Hydroxyisovaleryl-CoA  (cytosol)
   Genes: dex:HWD60_13890

11. Unsaturated Acyl-Coa Hydratase, EC 4.2.1.17
   2-methyl-3-hydroxy-butyryl-CoA ⇌ Tiglyl-CoA + H2O  (cytosol)
   Genes: dex:HWD60_13890

Subsystem: Valine, leucine and isoleucine degradation